One subsystem of Mus musculus (SchroederLabWSU/ecMMU1868-TPS), a genome-scale metabolic model of Mus musculus: 26 reactions and 15 genes.

reaction | equation | compartment | EC | gene rule | PMID
L-aspartase | L-Aspartate + 15.0639 prot_H3BJV5 -> Fumarate + Ammonium | cytoplasm | 4.3.1.1 | Fh1 | -
Carbamoyl-phosphate synthase (ammonia) (mitochondria | 2 ATP [mitochondrion] + Bicarbonate [mitochondrion] + Ammonium [mitochondrion] + 7.98032 prot_Q8C196 [cytoplasm] -> 2 ADP [mitochondrion] + Carbamoyl Phosphate [mitochondrion] + 2 H+ [mitochondrion] + Orthophosphate [mitochondrion] | several | 6.3.4.16, 6.3.5.5 | Cps1 | -
Glutaminase (mitochondrial) | L-Glutamine [mitochondrion] + H2O [mitochondrion] + 0.933889 prot_D3Z7P3 [cytoplasm] -> L-Glutamate [mitochondrion] + Ammonium [mitochondrion] | several | 1.4.1.13, 1.4.7.1, 3.5.1.2, 3.5.1.38, 4.3.3.6, 6.3.4.2, 6.3.5.2, 6.3.5.4, 6.3.5.5 | Gls | -
4-aminobutyrate transaminase, reversible (mitochondrial) (reversible) | L-Glutamate [mitochondrion] + 24.9148 prot_F6RN86 [cytoplasm] + Succinic Semialdehyde [mitochondrion] -> 4-Aminobutanoate [mitochondrion] + 2-Oxoglutarate [mitochondrion] | several | 2.6.1.19 | Abat | -
4-aminobutyrate transaminase, reversible (mitochondrial) | 4-Aminobutanoate [mitochondrion] + 2-Oxoglutarate [mitochondrion] + 10.8399 prot_F6RN86 [cytoplasm] -> L-Glutamate [mitochondrion] + Succinic Semialdehyde [mitochondrion] | several | 2.6.1.19 | Abat | -
Glutamate dehydrogenase, mitochondria | L-Glutamate [mitochondrion] + H2O [mitochondrion] + NAD+ [mitochondrion] + 0.0128262 prot_F7CFA5 [cytoplasm] -> 2-Oxoglutarate [mitochondrion] + H+ [mitochondrion] + NADH [mitochondrion] + Ammonium [mitochondrion] | several | 1.4.1.2, 1.4.1.3, 1.4.1.4 | Glud1 | -
Glutamate dehydrogenase, mitochondria (reversible) | 2-Oxoglutarate [mitochondrion] + H+ [mitochondrion] + NADH [mitochondrion] + Ammonium [mitochondrion] + 0.00382206 prot_F7CFA5 [cytoplasm] -> L-Glutamate [mitochondrion] + H2O [mitochondrion] + NAD+ [mitochondrion] | several | 1.4.1.2, 1.4.1.3, 1.4.1.4 | Glud1 | -
Glutamate dehydrogenase (NADP), mitochondrial | L-Glutamate [mitochondrion] + H2O [mitochondrion] + NADP+ [mitochondrion] + 0.0128262 prot_F7CFA5 [cytoplasm] -> 2-Oxoglutarate [mitochondrion] + H+ [mitochondrion] + NADPH [mitochondrion] + Ammonium [mitochondrion] | several | 1.4.1.13, 1.4.1.3, 1.4.1.4 | Glud1 | -
Glutamate dehydrogenase (NADP), mitochondrial (reversible) | 2-Oxoglutarate [mitochondrion] + H+ [mitochondrion] + NADPH [mitochondrion] + Ammonium [mitochondrion] + 0.00382206 prot_F7CFA5 [cytoplasm] -> L-Glutamate [mitochondrion] + H2O [mitochondrion] + NADP+ [mitochondrion] | several | 1.4.1.13, 1.4.1.3, 1.4.1.4 | Glud1 | -
Formation of 4-Hydroxy-Butyrate | H+ [mitochondrion] + NADH [mitochondrion] + 0.910841 prot_standard [cytoplasm] + Succinic Semialdehyde [mitochondrion] -> 4-Hydroxy-Butyrate [mitochondrion] + NAD+ [mitochondrion] | several | - | - | -
Succinate-semialdehyde:NAD+ oxidoreductase, mitochondria | H2O [mitochondrion] + NAD+ [mitochondrion] + 0.225314 prot_B2RS41 [cytoplasm] + Succinic Semialdehyde [mitochondrion] -> 2 H+ [mitochondrion] + NADH [mitochondrion] + Succinate [mitochondrion] | several | 1.2.1.16, 1.2.1.24 | Aldh5a1 | -
Succinate-semialdehyde:NAD+ oxidoreductase, mitochondria (reversible) | 2 H+ [mitochondrion] + NADH [mitochondrion] + 0.225314 prot_B2RS41 [cytoplasm] + Succinate [mitochondrion] -> H2O [mitochondrion] + NAD+ [mitochondrion] + Succinic Semialdehyde [mitochondrion] | several | 1.2.1.16, 1.2.1.24 | Aldh5a1 | -
Succinate-semialdehyde:NADP+ oxidoreductase Glutamate metabolism / Tyrosine metabolism / Butanoate metabolism EC:1.2.1.16 | H2O [mitochondrion] + NADP+ [mitochondrion] + 0.910841 prot_standard [cytoplasm] + Succinic Semialdehyde [mitochondrion] -> 2 H+ [mitochondrion] + NADPH [mitochondrion] + Succinate [mitochondrion] | several | 1.2.1.16, 1.2.1.79 | - | -
Glutaminase (mitochondrial) | L-Glutamine [mitochondrion] + H2O [mitochondrion] + 0.0359783 prot_D6RI88 [cytoplasm] -> L-Glutamate [mitochondrion] + Ammonium [mitochondrion] | several | 1.4.1.13, 1.4.7.1, 3.5.1.2, 3.5.1.38, 4.3.3.6, 6.3.4.2, 6.3.5.2, 6.3.5.4, 6.3.5.5 | Gls2 | -
Glutathione oxidoreductase | Glutathione Disulfide (Oxidized Glutathione) [mitochondrion] + H+ [mitochondrion] + NADPH [mitochondrion] + 0.0530269 prot_Q3TWI5 [cytoplasm] -> 2 Reduced Glutathione [mitochondrion] + NADP+ [mitochondrion] | several | 1.8.1.7 | Gsr | -
Glutathione oxidoreductase | Glutathione Disulfide (Oxidized Glutathione) + H+ + NADPH + 0.0530269 prot_Q3TWI5 -> 2 Reduced Glutathione + NADP+ | cytoplasm | 1.8.1.7 | Gsr | -
1 pyrroline 5 carboxylate dehydrogenase  mitochondrial | 1-Pyrroline-5-Carboxylate [mitochondrion] + 2 H2O [mitochondrion] + NAD+ [mitochondrion] + 0.153178 prot_Q6P9Q7 [cytoplasm] -> L-Glutamate [mitochondrion] + H+ [mitochondrion] + NADH [mitochondrion] | several | 1.2.1.88, 1.5.1.12 | Aldh4a1 | -
L-alanine transaminase | 2-Oxoglutarate + L-Alanine + 0.89576 prot_Q8QZR5 -> L-Glutamate + Pyruvate | cytoplasm | 2.6.1.2 | Gpt | -
L-alanine transaminase (reversible) | L-Glutamate + 0.112629 prot_Q8QZR5 + Pyruvate -> 2-Oxoglutarate + L-Alanine | cytoplasm | 2.6.1.2 | Gpt | -
L-alanine transaminase | 2-Oxoglutarate + L-Alanine + 0.941261 prot_Q8BGT5 -> L-Glutamate + Pyruvate | cytoplasm | 2.6.1.2 | Gpt2 | -
L-alanine transaminase (reversible) | L-Glutamate + 0.11835 prot_Q8BGT5 + Pyruvate -> 2-Oxoglutarate + L-Alanine | cytoplasm | 2.6.1.2 | Gpt2 | -
Glutamine synthetase | ATP + L-Glutamate + Ammonium + 0.278571 prot_P15105 -> ADP + L-Glutamine + H+ + Orthophosphate | cytoplasm | 6.3.1.2 | Glul | -
Glutaminase | L-Glutamine + H2O + 0.0359783 prot_D6RI88 -> L-Glutamate + Ammonium | cytoplasm | 1.4.1.13, 1.4.7.1, 3.5.1.2, 3.5.1.38, 4.3.3.6, 6.3.4.2, 6.3.5.2, 6.3.5.4, 6.3.5.5 | Gls2 | -
Glutamine synthetase | ATP + L-Glutamate + Ammonium + 7.35864 prot_Q8CIX8 -> ADP + L-Glutamine + H+ + Orthophosphate | cytoplasm | 6.3.1.2 | Lgsn | -
Glutamate Decarboxylase | L-Glutamate + H+ + 16.4283 prot_D3Z1L8 -> 4-Aminobutanoate + CO2 | cytoplasm | 4.1.1.15 | Gad1 | -
Glutamate Decarboxylase | L-Glutamate + H+ + 0.611467 prot_P48320 -> 4-Aminobutanoate + CO2 | cytoplasm | 4.1.1.15 | Gad2 | -

Subsystem: Glutamate metabolism